A KEGG organism pathway
Organism: Escherichia coli clone D i14 (Prokaryotes > Bacteria > Enterobacteria > Escherichia)
Projected from a reference pathway through KEGG orthologs, so not all of it need apply to this organism.

Reaction sequence 1:
Step 1: Pyruvate + Thiamin diphosphate => 2-(alpha-Hydroxyethyl)thiamine diphosphate. Pyruvate + Thiamin diphosphate <=> 2-(alpha-Hydroxyethyl)thiamine diphosphate + CO2 (R00014, EC 1.2.4.1). Catalysed by pyruvate dehydrogenase E1 component: aceE (i14_0130).
Step 2: 2-(alpha-Hydroxyethyl)thiamine diphosphate + Enzyme N6-(lipoyl)lysine <=> [Dihydrolipoyllysine-residue acetyltransferase] S-acetyldihydrolipoyllysine + Thiamin diphosphate (R03270, EC 1.2.4.1). Catalysed by pyruvate dehydrogenase E1 component: aceE.
Step 3: [Dihydrolipoyllysine-residue acetyltransferase] S-acetyldihydrolipoyllysine <=> Acetyl-CoA + Enzyme N6-(dihydrolipoyl)lysine. Acetyl-CoA + Enzyme N6-(dihydrolipoyl)lysine <=> CoA + [Dihydrolipoyllysine-residue acetyltransferase] S-acetyldihydrolipoyllysine (R02569, EC 2.3.1.12). Catalysed by pyruvate dehydrogenase E2 component (dihydrolipoyllysine-residue acetyltransferase): aceF (i14_0131).
  Alternative to steps 1-3: Pyruvate => Acetyl-CoA. Pyruvate + CoA + NAD+ <=> Acetyl-CoA + CO2 + NADH + H+ (R00209, EC 1.2.1.104). Catalysed by pyruvate dehydrogenase E1 component: aceE; dihydrolipoyl dehydrogenase: lpdA (i14_0132), i14_4620; pyruvate dehydrogenase E2 component (dihydrolipoyllysine-residue acetyltransferase): aceF. Alternatively: 2 Reduced ferredoxin + Acetyl-CoA + CO2 + 2 H+ <=> 2 Oxidized ferredoxin + Pyruvate + CoA (R01196, EC 1.2.7.1). Catalysed by pyruvate-ferredoxin/flavodoxin oxidoreductase: ydbK (i14_1648). Alternatively: Pyruvate + CoA + Oxidized flavodoxin <=> Acetyl-CoA + CO2 + Reduced flavodoxin (R10866, EC 1.2.8.1). Catalysed by pyruvate-ferredoxin/flavodoxin oxidoreductase: ydbK.
Step 4: Enzyme N6-(dihydrolipoyl)lysine <=> Enzyme N6-(lipoyl)lysine. Enzyme N6-(dihydrolipoyl)lysine + NAD+ <=> Enzyme N6-(lipoyl)lysine + NADH + H+ (R07618, EC 1.8.1.4). Catalysed by dihydrolipoyl dehydrogenase: lpdA, i14_4620.

Reaction sequence 2:
Step 1: Acetyl-CoA <=> Acetyl phosphate. Acetyl-CoA + Orthophosphate <=> CoA + Acetyl phosphate (R00230, EC 2.3.1.8). Catalysed by phosphotransacetylase: eutD (i14_2780); phosphate acetyltransferase: pta (i14_2638).
Step 2: Acetyl phosphate <=> Acetate. ATP + Acetate <=> ADP + Acetyl phosphate (R00315, EC 2.7.2.1). Catalysed by acetate kinase: ackA (i14_2637).

Reaction sequence 3:
Step 1: Phosphoenolpyruvate + CO2 => Oxaloacetate. Orthophosphate + Oxaloacetate <=> H2O + Phosphoenolpyruvate + CO2 (R00345, EC 4.1.1.31). Catalysed by phosphoenolpyruvate carboxylase: ppc (i14_4506).
Step 2: Oxaloacetate <=> (S)-Malate. (S)-Malate + NAD+ <=> Oxaloacetate + NADH + H+ (R00342, EC 1.1.1.37). Catalysed by malate dehydrogenase: mdh (i14_3674).

Further reactions:
  (S)-Malate <=> Pyruvate + CO2. (S)-Malate + NADP+ <=> Pyruvate + CO2 + NADPH + H+ (R00216, EC 1.1.1.40). Catalysed by malate dehydrogenase (oxaloacetate-decarboxylating)(NADP+): i14_2785.
  Pyruvate <=> Phosphoenolpyruvate. ATP + Pyruvate + H2O <=> AMP + Phosphoenolpyruvate + Orthophosphate (R00199, EC 2.7.9.2). Catalysed by pyruvate, water dikinase: ppsA (i14_1920).
  Phosphoenolpyruvate => Pyruvate. ATP + Pyruvate <=> ADP + Phosphoenolpyruvate (R00200, EC 2.7.1.40). Catalysed by pyruvate kinase: pykF (i14_1893), pykA (i14_2084).
  Acetyl phosphate => Acetate. Acetyl phosphate + H2O <=> Acetate + Orthophosphate (R00317, EC 3.6.1.7). Catalysed by acylphosphatase: i14_1013.
  Acetyl-CoA + Formate <=> Pyruvate. Acetyl-CoA + Formate <=> CoA + Pyruvate (R00212, EC 2.3.1.54). Catalysed by formate C-acetyltransferase: pflB (i14_0952), tdcE (i14_3560).
  Acetate <=> Acetyl adenylate. ATP + Acetate <=> Diphosphate + Acetyl adenylate (R00316, EC 6.2.1.1). Catalysed by acetyl-CoA synthetase: acs (i14_4648).
  Acetyl adenylate <=> Acetyl-CoA. Acetyl adenylate + CoA <=> AMP + Acetyl-CoA (R00236, EC 6.2.1.1). Catalysed by acetyl-CoA synthetase: acs.
  Acetyl-CoA => Acetoacetyl-CoA. 2 Acetyl-CoA <=> CoA + Acetoacetyl-CoA (R00238, EC 2.3.1.9). Catalysed by acetyl-CoA C-acetyltransferase: atoB (i14_2565), yqeF (i14_3160).
  Acetyl-CoA => (S)-Malate. (S)-Malate + CoA <=> Acetyl-CoA + H2O + Glyoxylate (R00472, EC 2.3.3.9). Catalysed by malate synthase: glcB (i14_3396), aceB (i14_4561).
  (S)-Malate <=> Pyruvate. (S)-Malate + NAD+ <=> Pyruvate + CO2 + NADH + H+ (R00214, EC 1.1.1.38). Catalysed by malate dehydrogenase (oxaloacetate-decarboxylating): sfcA (i14_1735).
  Pyruvate => Acetate. Pyruvate + Ubiquinone + H2O <=> Acetate + Ubiquinol + CO2 (R03145, EC 1.2.5.1). Catalysed by pyruvate dehydrogenase (quinone): poxB (i14_0920).
  Acetyl-CoA => Malonyl-CoA. ATP + Acetyl-CoA + HCO3- <=> ADP + Orthophosphate + Malonyl-CoA (R00742, EC 6.4.1.2). Catalysed by acetyl-CoA carboxylase, biotin carboxylase subunit: accC (i14_3694); acetyl-CoA carboxylase carboxyl transferase subunit alpha: accA (i14_0205); acetyl-CoA carboxylase carboxyl transferase subunit beta: accD (i14_2658); acetyl-CoA carboxylase biotin carboxyl carrier protein: accB (i14_3693).
  Acetyl-CoA <=> Acetate. Acetyl-CoA + Propanoate <=> Acetate + Propanoyl-CoA (R00928, EC 2.8.3.1). Catalysed by propionate CoA-transferase: i14_4609, i14_4802.
  Acetyl-CoA => alpha-Isopropylmalate. alpha-Isopropylmalate + CoA <=> Acetyl-CoA + 3-Methyl-2-oxobutanoic acid + H2O (R01213, EC 2.3.3.13). Catalysed by 2-isopropylmalate synthase: leuA (i14_0081).
  Pyruvate <=> (R)-Lactate. (R)-Lactate + Quinone <=> Pyruvate + Hydroquinone (R11591, EC 1.1.5.12). Catalysed by D-lactate dehydrogenase (quinone): dld (i14_2464).
  (R)-Lactate <=> Pyruvate. (R)-Lactate + NAD+ <=> Pyruvate + NADH + H+ (R00704, EC 1.1.1.28). Catalysed by D-lactate dehydrogenase (quinone): dld; D-lactate dehydrogenase: ldhA (i14_1652).
  Oxaloacetate <=> Phosphoenolpyruvate. ATP + Oxaloacetate <=> ADP + Phosphoenolpyruvate + CO2 (R00341, EC 4.1.1.49). Catalysed by phosphoenolpyruvate carboxykinase (ATP): pckA (i14_3847).
  Phosphoenolpyruvate => Pyruvate. Nucleoside triphosphate + Pyruvate <=> NDP + Phosphoenolpyruvate (R02320, EC 2.7.1.40). Catalysed by pyruvate kinase: pykF, pykA.
  (S)-Malate <=> Fumarate. (S)-Malate <=> Fumarate + H2O (R01082, EC 4.2.1.2). Catalysed by fumarate hydratase D: ydhZ (i14_1891); fumarate hydratase, class I: fumA (i14_1824), fumB (i14_4712); fumarate hydratase, class II: fumC (i14_1823); fumarate hydratase E: yggD (i14_3233).
  Fumarate => Succinate. Quinone + Succinate <=> Hydroquinone + Fumarate (R02164, EC 1.3.5.1). Catalysed by succinate dehydrogenase flavoprotein subunit: frdA (i14_4750); succinate dehydrogenase iron-sulfur subunit: frdB (i14_4749); succinate dehydrogenase subunit C: frdC (i14_4748); succinate dehydrogenase subunit D: frdD (i14_4747).
  (S)-Malate <=> Oxaloacetate. (S)-Malate + FAD <=> Oxaloacetate + FADH2 (R01257, EC 1.1.5.4). Catalysed by malate dehydrogenase (quinone): yojH (i14_2551).
  (S)-Lactate => Pyruvate. (S)-Lactate + 2 Ferricytochrome c <=> Pyruvate + 2 Ferrocytochrome c + 2 H+ (R00196, EC 1.1.2.3). Catalysed by L-lactate dehydrogenase (cytochrome): lldD (i14_4091).
  (S)-Lactate <=> Pyruvate. (S)-Lactate + NAD+ <=> Pyruvate + NADH + H+ (R00703, EC 1.1.1.27). Catalysed by L-lactate dehydrogenase: i14_4624.
  Ethanol <=> Acetaldehyde. Ethanol + NADP+ <=> Acetaldehyde + NADPH + H+ (R00746, EC 1.1.1.2). Catalysed by alcohol/geraniol dehydrogenase (NADP+): yjgB (i14_4873); alcohol dehydrogenase (NADP+): yahK (i14_0431).
  Acetaldehyde <=> Acetyl-CoA. Acetaldehyde + CoA + NAD+ <=> Acetyl-CoA + NADH + H+ (R00228, EC 1.2.1.10). Catalysed by aldehyde dehydrogenase: eutE (i14_2777); acetaldehyde dehydrogenase / alcohol dehydrogenase: adhE (i14_1537).
  Acetaldehyde <=> Acetate. Acetaldehyde + NADP+ + H2O <=> Acetate + NADPH + H+ (R00711, EC 1.2.1.-). Catalysed by aldehyde dehydrogenase: aldB (i14_4073).
  Ethanol <=> Acetaldehyde. Ethanol + NAD+ <=> Acetaldehyde + NADH + H+ (R00754, EC 1.1.1.1). Catalysed by S-(hydroxymethyl)glutathione dehydrogenase / alcohol dehydrogenase: adhC (i14_0447); alcohol dehydrogenase: eutG (i14_2775); acetaldehyde dehydrogenase / alcohol dehydrogenase: adhE; alcohol dehydrogenase, propanol-preferring: adhP (i14_1734); alcohol dehydrogenase: yiaY (i14_4075).
  (R)-S-Lactoylglutathione => (R)-Lactate. (R)-S-Lactoylglutathione + H2O <=> Glutathione + (R)-Lactate (R01736, EC 3.1.2.6). Catalysed by hydroxyacylglutathione hydrolase: gloB (i14_0231), ycbL (i14_0978).
  (R)-Lactaldehyde <=> Methylglyoxal. (R)-Lactaldehyde + NAD+ <=> Methylglyoxal + NADH + H+ (R02527, EC 1.1.1.79). Catalysed by glyoxylate/hydroxypyruvate reductase: ycdW (i14_1181).
  Methylglyoxal => Pyruvate. Methylglyoxal + NAD+ + H2O <=> Pyruvate + NADH + H+ (R00203, EC 1.2.1.22). Catalysed by lactaldehyde dehydrogenase / glycolaldehyde dehydrogenase: aldA (i14_1666).
  (S)-Lactaldehyde => (S)-Lactate. (S)-Lactaldehyde + NAD+ + H2O <=> (S)-Lactate + NADH + H+ (R01446, EC 1.2.1.22). Catalysed by lactaldehyde dehydrogenase / glycolaldehyde dehydrogenase: aldA.
  Methylglyoxal => (R)-Lactate. (R)-Lactate <=> Methylglyoxal + H2O (R09796, EC 4.2.1.130). Catalysed by D-lactate dehydratase / protein deglycase: yedU (i14_2198).
  (R)-S-Lactoylglutathione <=> Methylglyoxal. (R)-S-Lactoylglutathione <=> Glutathione + Methylglyoxal (R02530, EC 4.4.1.5). Catalysed by lactoylglutathione lyase: gloA (i14_1866).

Other genes on the map:
  yiaE (i14_4039): 2-hydroxyacid dehydrogenase [K00090; EC 1.1.1.79, 1.1.1.81, 1.1.1.215]

Compounds on the reference map, across all species:
Pyruvate; Acetyl-CoA; Acetate; Oxaloacetate; Succinate; Formate; Thiamin diphosphate; Phosphoenolpyruvate; Malonyl-CoA; Acetaldehyde; Fumarate; (S)-Malate; (S)-Lactate; Acetyl phosphate; (R)-Lactate; Acetoacetyl-CoA; (S)-Lactaldehyde; Ethanol; Methylglyoxal; (R)-Lactaldehyde; (R)-2-Hydroxybutane-1,2,4-tricarboxylate; (R)-2-Ethylmalate; alpha-Isopropylmalate; Acetylenedicarboxylate; (R)-S-Lactoylglutathione; 2-Hydroxyethylenedicarboxylate; 2-(alpha-Hydroxyethyl)thiamine diphosphate; Acetyl adenylate; 2-Propylmalate; Enzyme N6-(lipoyl)lysine; Enzyme N6-(dihydrolipoyl)lysine; [Dihydrolipoyllysine-residue acetyltransferase] S-acetyldihydrolipoyllysine

Name of this pathway: Pyruvate metabolism - Escherichia coli clone D i14
KEGG pathway elc00620
Class: Metabolism > Carbohydrate metabolism

Modules complete in this genome:
  Phosphate acetyltransferase-acetate kinase pathway, acetyl-CoA => acetate (M00579)
  CAM (Crassulacean acid metabolism), dark (M00168)
  Pyruvate oxidation, pyruvate => acetyl-CoA (M00307)

Related pathways:
  Glycolysis / Gluconeogenesis; Citrate cycle (TCA cycle); Fatty acid biosynthesis; Alanine, aspartate and glutamate metabolism; Glycine, serine and threonine metabolism; Valine, leucine and isoleucine biosynthesis; Lysine biosynthesis; Glyoxylate and dicarboxylate metabolism; Propanoate metabolism; Butanoate metabolism; Nicotinate and nicotinamide metabolism
